One subsystem of pcyn (Chenmengpin/computational-biology), a genome-scale metabolic model of an organism or community that the file does not name: 7 reactions and 4 genes.

1. Gp4Ghydrolase,assymetrically
   P1,P4-Bis(5-guanosyl)tetraphosphate + H2O => GMP + GTP + 2 H+  (cytosol)
   Genes: PCYB_102120

2. guanosine-5-triphosphate,3-diphosphatediphosphatase, EC 3.6.1.11, 3.6.1.40
   Guanosine3-diphosphate5-triphosphate + H2O => H+ + Phosphate + Guanosine3,5-bis(diphosphate)  (cytosol)
   Genes: PCYB_135430

3. Adenosinetetraphosphatehydrolase
   H2O + Adenosinetetraphosphate => ATP + H+ + Phosphate  (cytosol)
   Genes: PCYB_135430 or PCYB_132210

4. Up4Uhydrolase,asymmetrically
   H2O + P1,P4-Bis(5-uridyl)tetraphosphate => 2 H+ + UMP + UTP  (cytosol)
   Genes: PCYB_102120

5. Xp4Xhydrolase,asymmetrically
   H2O + P1,P4-Bis(5-xanthosyl)tetraphosphate => 2 H+ + Xanthosine5-phosphate + XTP  (cytosol)
   Genes: PCYB_102120

6. polyphosphatekinase
   ATP + Phosphate <=> ADP + Diphosphate  (cytosol)
   Genes: PCYB_145580

7. polyphosphatekinase
   ATP + Diphosphate <=> ADP + Inorganictriphosphate  (cytosol)
   Genes: PCYB_145580

Genes: PCYB_102120, PCYB_135430, PCYB_132210, PCYB_145580

Subsystem: Polyphosphate Metabolism